Biosynthesis of amino acids - Pseudomonas viridiflava
KEGG pathway pvd01230
Organism: Pseudomonas viridiflava (Prokaryotes > Bacteria > other Gammaproteobacteria > Pseudomonas)
The steps and any description are KEGG's general ones. This genome's genes are matched to them by orthology.
Only part of this genome's gene assignments is listed here.
Class: Pathway map

This map presents a modular architecture of the biosynthesis pathways of twenty amino acids, which may be viewed as consisting of the core part and its extensions. The core part is the KEGG module for conversion of three-carbon compounds from glyceraldehyde-3P to pyruvate, together with the pathways around serine and glycine. This KEGG module is the most conserved one in the KEGG MODULE database and is found in almost all the completely sequenced genomes. The extensions are the pathways containing the reaction modules RM001, RM033, RM032, and RM002 for biosynthesis of branched-chain amino acids (left) and basic amino acids (bottom), and the pathways for biosynthesis of histidine and aromatic amino acids (top right). It is interesting to note that the so-called essential amino acids that cannot be synthesized in human and other organisms generally appear in these extensions. Furthermore, the bottom extension of basic amino acids appears to be most divergent containing multiple pathways for lysine biosynthesis and multiple gene sets for arginine biosynthesis.

Valine/isoleucine biosynthesis, pyruvate => valine / 2-oxobutanoate => isoleucine (module M00019, complete in this genome)
(1) Pyruvate => (S)-2-Acetolactate. (S)-2-Acetolactate + CO2 <=> 2 Pyruvate (R00226, EC 2.2.1.6). Catalysed by acetolactate synthase I/II/III large subunit: aruI (CFBP1590__2762), ilvI (CFBP1590__4461); acetolactate synthase I/III small subunit: ilvH (CFBP1590__4460).
(2) (S)-2-Acetolactate <=> 3-Hydroxy-3-methyl-2-oxobutanoic acid (R05071, EC 1.1.1.86). Catalysed by ketol-acid reductoisomerase: ilvC (CFBP1590__4459).
(3) 3-Hydroxy-3-methyl-2-oxobutanoic acid => (R)-2,3-Dihydroxy-3-methylbutanoate. (R)-2,3-Dihydroxy-3-methylbutanoate + NADP+ <=> 3-Hydroxy-3-methyl-2-oxobutanoic acid + NADPH + H+ (R04440, EC 1.1.1.86). Catalysed by ketol-acid reductoisomerase: ilvC.
* Alternative to steps 2-3: (S)-2-Acetolactate => (R)-2,3-Dihydroxy-3-methylbutanoate. (R)-2,3-Dihydroxy-3-methylbutanoate + NADP+ <=> (S)-2-Acetolactate + NADPH + H+ (R04439, EC 1.1.1.86). Catalysed by ketol-acid reductoisomerase: ilvC.
(4) (R)-2,3-Dihydroxy-3-methylbutanoate => 3-Methyl-2-oxobutanoic acid. (R)-2,3-Dihydroxy-3-methylbutanoate <=> 3-Methyl-2-oxobutanoic acid + H2O (R04441, EC 4.2.1.9). Catalysed by dihydroxy-acid dehydratase: ilvD (CFBP1590__4915).
(5) 3-Methyl-2-oxobutanoic acid <=> L-Valine. L-Valine + 2-Oxoglutarate <=> 3-Methyl-2-oxobutanoic acid + L-Glutamate (R01214, EC 2.6.1.42). Catalysed by branched-chain amino acid aminotransferase: ilvE (CFBP1590__4195).
(6) New starting compound: 2-Oxobutanoate => (S)-2-Aceto-2-hydroxybutanoate. Pyruvate + 2-Oxobutanoate <=> (S)-2-Aceto-2-hydroxybutanoate + CO2 (R08648, EC 2.2.1.6). Catalysed by acetolactate synthase I/II/III large subunit: aruI, ilvI; acetolactate synthase I/III small subunit: ilvH.
(7) (S)-2-Aceto-2-hydroxybutanoate <=> (R)-3-Hydroxy-3-methyl-2-oxopentanoate (R05069, EC 1.1.1.86). Catalysed by ketol-acid reductoisomerase: ilvC.
(8) (R)-3-Hydroxy-3-methyl-2-oxopentanoate => (R)-2,3-Dihydroxy-3-methylpentanoate. (R)-2,3-Dihydroxy-3-methylpentanoate + NADP+ <=> (R)-3-Hydroxy-3-methyl-2-oxopentanoate + NADPH + H+ (R05068, EC 1.1.1.86). Catalysed by ketol-acid reductoisomerase: ilvC.
(9) (R)-2,3-Dihydroxy-3-methylpentanoate => (S)-3-Methyl-2-oxopentanoic acid. (R)-2,3-Dihydroxy-3-methylpentanoate <=> (S)-3-Methyl-2-oxopentanoic acid + H2O (R05070, EC 4.2.1.9). Catalysed by dihydroxy-acid dehydratase: ilvD.
(10) (S)-3-Methyl-2-oxopentanoic acid <=> L-Isoleucine. L-Isoleucine + 2-Oxoglutarate <=> (S)-3-Methyl-2-oxopentanoic acid + L-Glutamate (R02199, EC 2.6.1.42). Catalysed by branched-chain amino acid aminotransferase: ilvE.

Lysine biosynthesis, succinyl-DAP pathway, aspartate => lysine (module M00016, complete in this genome)
(1) L-Aspartate => 4-Phospho-L-aspartate. ATP + L-Aspartate <=> ADP + 4-Phospho-L-aspartate (R00480, EC 2.7.2.4). Catalysed by aspartate kinase: lysC (CFBP1590__1702).
(2) 4-Phospho-L-aspartate => L-Aspartate 4-semialdehyde. L-Aspartate 4-semialdehyde + Orthophosphate + NADP+ <=> 4-Phospho-L-aspartate + NADPH + H+ (R02291, EC 1.2.1.11). Catalysed by aspartate-semialdehyde dehydrogenase: asd (CFBP1590__2034).
(3) L-Aspartate 4-semialdehyde => (2S,4S)-4-Hydroxy-2,3,4,5-tetrahydrodipicolinate. L-Aspartate 4-semialdehyde + Pyruvate <=> (2S,4S)-4-Hydroxy-2,3,4,5-tetrahydrodipicolinate + H2O (R10147, EC 4.3.3.7). Catalysed by 4-hydroxy-tetrahydrodipicolinate synthase: CFBP1590__2409, dapA (CFBP1590__3953).
(4) (2S,4S)-4-Hydroxy-2,3,4,5-tetrahydrodipicolinate => 2,3,4,5-Tetrahydrodipicolinate. 2,3,4,5-Tetrahydrodipicolinate + NAD+ + H2O <=> (2S,4S)-4-Hydroxy-2,3,4,5-tetrahydrodipicolinate + NADH + H+ (R04198, EC 1.17.1.8). Catalysed by 4-hydroxy-tetrahydrodipicolinate reductase: dapB (CFBP1590__4510). Alternatively: 2,3,4,5-Tetrahydrodipicolinate + NADP+ + H2O <=> (2S,4S)-4-Hydroxy-2,3,4,5-tetrahydrodipicolinate + NADPH + H+ (R04199, EC 1.17.1.8). Catalysed by 4-hydroxy-tetrahydrodipicolinate reductase: dapB.
(5) 2,3,4,5-Tetrahydrodipicolinate => N-Succinyl-2-L-amino-6-oxoheptanedioate. Succinyl-CoA + 2,3,4,5-Tetrahydrodipicolinate + H2O <=> CoA + N-Succinyl-2-L-amino-6-oxoheptanedioate (R04365, EC 2.3.1.117). Catalysed by 2,3,4,5-tetrahydropyridine-2,6-dicarboxylate N-succinyltransferase: dapD (CFBP1590__4052).
(6) N-Succinyl-2-L-amino-6-oxoheptanedioate => N-Succinyl-LL-2,6-diaminoheptanedioate. N-Succinyl-LL-2,6-diaminoheptanedioate + 2-Oxoglutarate <=> N-Succinyl-2-L-amino-6-oxoheptanedioate + L-Glutamate (R04475, EC 2.6.1.17). Catalysed by acetylornithine/N-succinyldiaminopimelate aminotransferase: argD2 (CFBP1590__2452); N-succinyldiaminopimelate aminotransferase: CFBP1590__4049.
(7) N-Succinyl-LL-2,6-diaminoheptanedioate => LL-2,6-Diaminoheptanedioate. N-Succinyl-LL-2,6-diaminoheptanedioate + H2O <=> Succinate + LL-2,6-Diaminoheptanedioate (R02734, EC 3.5.1.18). Catalysed by succinyl-diaminopimelate desuccinylase: dapE (CFBP1590__4057).
(8) LL-2,6-Diaminoheptanedioate <=> meso-2,6-Diaminoheptanedioate (R02735, EC 5.1.1.7). Catalysed by diaminopimelate epimerase: dapF (CFBP1590_0251).
(9) meso-2,6-Diaminoheptanedioate => L-Lysine. meso-2,6-Diaminoheptanedioate <=> L-Lysine + CO2 (R00451, EC 4.1.1.20). Catalysed by diaminopimelate decarboxylase: lysA (CFBP1590_0252), CFBP1590__2715.

Shikimate pathway, phosphoenolpyruvate + erythrose-4P => chorismate (module M00022, complete in this genome)
(1) Phosphoenolpyruvate + D-Erythrose 4-phosphate => 2-Dehydro-3-deoxy-D-arabino-heptonate 7-phosphate. Phosphoenolpyruvate + D-Erythrose 4-phosphate + H2O <=> 2-Dehydro-3-deoxy-D-arabino-heptonate 7-phosphate + Orthophosphate (R01826, EC 2.5.1.54). Catalysed by 3-deoxy-7-phosphoheptulonate synthase: DHS1 (CFBP1590__1648), aroF (CFBP1590__2122), aroF (CFBP1590__2916).
(2) 2-Dehydro-3-deoxy-D-arabino-heptonate 7-phosphate => 3-Dehydroquinate. 2-Dehydro-3-deoxy-D-arabino-heptonate 7-phosphate <=> 3-Dehydroquinate + Orthophosphate (R03083, EC 4.2.3.4). Catalysed by 3-dehydroquinate synthase: aroB (CFBP1590__4967).
(3) 3-Dehydroquinate => 3-Dehydroshikimate. 3-Dehydroquinate <=> 3-Dehydroshikimate + H2O (R03084, EC 4.2.1.10). Catalysed by 3-dehydroquinate dehydratase II: aroQ (CFBP1590_0871).
(4) 3-Dehydroshikimate => Shikimate. Shikimate + NADP+ <=> 3-Dehydroshikimate + NADPH + H+ (R02413, EC 1.1.1.25). Catalysed by shikimate dehydrogenase: aroE (CFBP1590_0102).
(5) Shikimate => Shikimate 3-phosphate. ATP + Shikimate <=> ADP + Shikimate 3-phosphate (R02412, EC 2.7.1.71). Catalysed by shikimate kinase: aroK (CFBP1590__4968).
(6) Shikimate 3-phosphate => 5-O-(1-Carboxyvinyl)-3-phosphoshikimate. Phosphoenolpyruvate + Shikimate 3-phosphate <=> Orthophosphate + 5-O-(1-Carboxyvinyl)-3-phosphoshikimate (R03460, EC 2.5.1.19). Catalysed by 3-phosphoshikimate 1-carboxyvinyltransferase: aroA (CFBP1590__4562); cyclohexadieny/prephenate dehydrogenase / 3-phosphoshikimate 1-carboxyvinyltransferase: CFBP1590__1622.
(7) 5-O-(1-Carboxyvinyl)-3-phosphoshikimate => Chorismate. 5-O-(1-Carboxyvinyl)-3-phosphoshikimate <=> Chorismate + Orthophosphate (R01714, EC 4.2.3.5). Catalysed by chorismate synthase: aroC (CFBP1590__1918).

Histidine biosynthesis, PRPP => histidine (module M00026, complete in this genome)
(1) 5-Phospho-alpha-D-ribose 1-diphosphate => 1-(5-Phospho-D-ribosyl)-ATP. 1-(5-Phospho-D-ribosyl)-ATP + Diphosphate <=> ATP + 5-Phospho-alpha-D-ribose 1-diphosphate (R01071, EC 2.4.2.17). Catalysed by ATP phosphoribosyltransferase: hisG (CFBP1590__1139); ATP phosphoribosyltransferase regulatory subunit: hisZ (CFBP1590__4760).
(2) 1-(5-Phospho-D-ribosyl)-ATP => Phosphoribosyl-AMP. 1-(5-Phospho-D-ribosyl)-ATP + H2O <=> Phosphoribosyl-AMP + Diphosphate (R04035, EC 3.6.1.31). Catalysed by phosphoribosyl-ATP pyrophosphohydrolase: hisE (CFBP1590__4943).
(3) Phosphoribosyl-AMP => 5-(5-Phospho-D-ribosylaminoformimino)-1-(5-phosphoribosyl)-imidazole-4-carboxamide. Phosphoribosyl-AMP + H2O <=> 5-(5-Phospho-D-ribosylaminoformimino)-1-(5-phosphoribosyl)-imidazole-4-carboxamide (R04037, EC 3.5.4.19). Catalysed by phosphoribosyl-AMP cyclohydrolase: hisI (CFBP1590__4942).
(4) 5-(5-Phospho-D-ribosylaminoformimino)-1-(5-phosphoribosyl)-imidazole-4-carboxamide <=> N-(5'-Phospho-D-1'-ribulosylformimino)-5-amino-1-(5''-phospho-D-ribosyl)-4-imidazolecarboxamide (R04640, EC 5.3.1.16). Catalysed by phosphoribosylformimino-5-aminoimidazole carboxamide ribotide isomerase: hisA (CFBP1590__5148).
(5) N-(5'-Phospho-D-1'-ribulosylformimino)-5-amino-1-(5''-phospho-D-ribosyl)-4-imidazolecarboxamide => D-erythro-1-(Imidazol-4-yl)glycerol 3-phosphate. N-(5'-Phospho-D-1'-ribulosylformimino)-5-amino-1-(5''-phospho-D-ribosyl)-4-imidazolecarboxamide + L-Glutamine <=> D-erythro-1-(Imidazol-4-yl)glycerol 3-phosphate + 1-(5'-Phosphoribosyl)-5-amino-4-imidazolecarboxamide + L-Glutamate (R04558, EC 4.3.2.10). Catalysed by imidazole glycerol-phosphate synthase subunit HisF: hisF (CFBP1590__5147); imidazole glycerol-phosphate synthase subunit HisH: hisH (CFBP1590__5150).
(6) D-erythro-1-(Imidazol-4-yl)glycerol 3-phosphate => 3-(Imidazol-4-yl)-2-oxopropyl phosphate. D-erythro-1-(Imidazol-4-yl)glycerol 3-phosphate <=> 3-(Imidazol-4-yl)-2-oxopropyl phosphate + H2O (R03457, EC 4.2.1.19). Catalysed by imidazoleglycerol-phosphate dehydratase: hisB (CFBP1590__5151).
(7) 3-(Imidazol-4-yl)-2-oxopropyl phosphate => L-Histidinol phosphate. L-Histidinol phosphate + 2-Oxoglutarate <=> 3-(Imidazol-4-yl)-2-oxopropyl phosphate + L-Glutamate (R03243, EC 2.6.1.9). Catalysed by histidinol-phosphate aminotransferase: hisC (CFBP1590__1141).
(8) L-Histidinol phosphate => L-Histidinol. Reaction R03013.
(9) L-Histidinol => L-Histidinal. L-Histidinol + NAD+ <=> L-Histidinal + NADH + H+ (R03012, EC 1.1.1.23). Catalysed by histidinol dehydrogenase: hisD (CFBP1590__1140).
(10) L-Histidinal => L-Histidine. L-Histidinal + H2O + NAD+ <=> L-Histidine + NADH + H+ (R01163, EC 1.1.1.23). Catalysed by histidinol dehydrogenase: hisD.

Tryptophan biosynthesis, chorismate => tryptophan (module M00023, complete in this genome)
(1) Chorismate => Anthranilate. Chorismate + Ammonia <=> Anthranilate + Pyruvate + H2O (R00985, EC 4.1.3.27). Catalysed by anthranilate synthase component I: trpE (CFBP1590_0675); anthranilate synthase component II: trpG (CFBP1590_0702). Alternatively: Chorismate + L-Glutamine <=> Anthranilate + Pyruvate + L-Glutamate (R00986, EC 4.1.3.27). Catalysed by anthranilate synthase component I: trpE; anthranilate synthase component II: trpG.
(2) Anthranilate => N-(5-Phospho-D-ribosyl)anthranilate. N-(5-Phospho-D-ribosyl)anthranilate + Diphosphate <=> Anthranilate + 5-Phospho-alpha-D-ribose 1-diphosphate (R01073, EC 2.4.2.18). Catalysed by anthranilate phosphoribosyltransferase: trpD (CFBP1590_0703).
(3) N-(5-Phospho-D-ribosyl)anthranilate <=> 1-(2-Carboxyphenylamino)-1-deoxy-D-ribulose 5-phosphate (R03509, EC 5.3.1.24). Catalysed by phosphoribosylanthranilate isomerase: trpF (CFBP1590__3796).
(4) 1-(2-Carboxyphenylamino)-1-deoxy-D-ribulose 5-phosphate => Indoleglycerol phosphate. 1-(2-Carboxyphenylamino)-1-deoxy-D-ribulose 5-phosphate <=> Indoleglycerol phosphate + CO2 + H2O (R03508, EC 4.1.1.48). Catalysed by indole-3-glycerol phosphate synthase: trpC (CFBP1590_0704).
(5) Indoleglycerol phosphate => L-Tryptophan. L-Serine + Indoleglycerol phosphate <=> L-Tryptophan + D-Glyceraldehyde 3-phosphate + H2O (R02722, EC 4.2.1.20). Catalysed by tryptophan synthase alpha chain: trpA (CFBP1590_0111); tryptophan synthase beta chain: trpB (CFBP1590_0112).

Ornithine biosynthesis, glutamate => ornithine (module M00028, complete in this genome)
(1) L-Glutamate => N-Acetyl-L-glutamate. Acetyl-CoA + L-Glutamate <=> CoA + N-Acetyl-L-glutamate (R00259, EC 2.3.1.1). Catalysed by glutamate N-acetyltransferase / amino-acid N-acetyltransferase: argJ (CFBP1590__1182); amino-acid N-acetyltransferase: argA (CFBP1590_0321).
(2) N-Acetyl-L-glutamate => N-Acetyl-L-glutamate 5-phosphate. ATP + N-Acetyl-L-glutamate <=> ADP + N-Acetyl-L-glutamate 5-phosphate (R02649, EC 2.7.2.8). Catalysed by acetylglutamate kinase: argB (CFBP1590_0195).
(3) N-Acetyl-L-glutamate 5-phosphate => N-Acetyl-L-glutamate 5-semialdehyde. N-Acetyl-L-glutamate 5-semialdehyde + Orthophosphate + NADP+ <=> N-Acetyl-L-glutamate 5-phosphate + NADPH + H+ (R03443, EC 1.2.1.38). Catalysed by N-acetyl-gamma-glutamyl-phosphate reductase: argC (CFBP1590_0714).
(4) N-Acetyl-L-glutamate 5-semialdehyde => N-Acetylornithine. N-Acetylornithine + 2-Oxoglutarate <=> N-Acetyl-L-glutamate 5-semialdehyde + L-Glutamate (R02283, EC 2.6.1.11). Catalysed by acetylornithine/N-succinyldiaminopimelate aminotransferase: argD2.
(5) N-Acetylornithine => L-Ornithine. N-Acetylornithine + H2O <=> Acetate + L-Ornithine (R00669, EC 3.5.1.16). Catalysed by acetylornithine deacetylase: argE (CFBP1590_0320), CFBP1590_0347. Alternatively: N-Acetylornithine + L-Glutamate <=> L-Ornithine + N-Acetyl-L-glutamate (R02282, EC 2.3.1.35). Catalysed by glutamate N-acetyltransferase / amino-acid N-acetyltransferase: argJ.

Glycolysis, core module involving three-carbon compounds (module M00002, complete in this genome)
(1) Glycerone phosphate <=> D-Glyceraldehyde 3-phosphate. D-Glyceraldehyde 3-phosphate <=> Glycerone phosphate (R01015, EC 5.3.1.1). Catalysed by triosephosphate isomerase (TIM): tpiA (CFBP1590__4501).
(2) D-Glyceraldehyde 3-phosphate <=> 3-Phospho-D-glyceroyl phosphate. D-Glyceraldehyde 3-phosphate + Orthophosphate + NAD+ <=> 3-Phospho-D-glyceroyl phosphate + NADH + H+ (R01061, EC 1.2.1.12). Catalysed by glyceraldehyde 3-phosphate dehydrogenase (phosphorylating): CFBP1590__1955, gap (CFBP1590__4237).
(3) 3-Phospho-D-glyceroyl phosphate <=> 3-Phospho-D-glycerate. ATP + 3-Phospho-D-glycerate <=> ADP + 3-Phospho-D-glyceroyl phosphate (R01512, EC 2.7.2.3). Catalysed by phosphoglycerate kinase: pgk (CFBP1590_0508).
(4) 3-Phospho-D-glycerate <=> 2-Phospho-D-glycerate. 2-Phospho-D-glycerate <=> 3-Phospho-D-glycerate (R01518, EC 5.4.2.11, 5.4.2.12). Catalysed by 2,3-bisphosphoglycerate-independent phosphoglycerate mutase: gpmI (CFBP1590__5142); 2,3-bisphosphoglycerate-dependent phosphoglycerate mutase: CFBP1590__5091.
(5) 2-Phospho-D-glycerate <=> Phosphoenolpyruvate. 2-Phospho-D-glycerate <=> Phosphoenolpyruvate + H2O (R00658, EC 4.2.1.11). Catalysed by enolase 1/2/3: eno1 (CFBP1590__4025).
(6) Phosphoenolpyruvate => Pyruvate. ATP + Pyruvate <=> ADP + Phosphoenolpyruvate (R00200, EC 2.7.1.40). Catalysed by pyruvate kinase: pykA (CFBP1590__1242).

Threonine biosynthesis, aspartate => homoserine => threonine (module M00018, complete in this genome)
(1) L-Aspartate => 4-Phospho-L-aspartate. Reaction R00480 (lysC), as in step 1 of module M00016.
(2) 4-Phospho-L-aspartate => L-Aspartate 4-semialdehyde. Reaction R02291 (asd), as in step 2 of module M00016.
(3) L-Aspartate 4-semialdehyde => L-Homoserine. L-Homoserine + NAD+ <=> L-Aspartate 4-semialdehyde + NADH + H+ (R01773, EC 1.1.1.3). Catalysed by homoserine dehydrogenase: hom (CFBP1590__4104). Alternatively: L-Homoserine + NADP+ <=> L-Aspartate 4-semialdehyde + NADPH + H+ (R01775, EC 1.1.1.3). Catalysed by homoserine dehydrogenase: hom.
(4) L-Homoserine => O-Phospho-L-homoserine. ATP + L-Homoserine <=> ADP + O-Phospho-L-homoserine (R01771, EC 2.7.1.39). Catalysed by phosphoserine / homoserine phosphotransferase: CFBP1590__2129; homoserine kinase type II: thrB (CFBP1590_0153).
(5) O-Phospho-L-homoserine => L-Threonine. O-Phospho-L-homoserine + H2O <=> L-Threonine + Orthophosphate (R01466, EC 4.2.3.1). Catalysed by threonine synthase: thrC (CFBP1590__4103).

Pentose phosphate pathway, non-oxidative phase, fructose-6P => ribose-5P (module M00007, complete in this genome)
(1) D-Fructose 6-phosphate + D-Glyceraldehyde 3-phosphate <=> D-Erythrose 4-phosphate + D-Xylulose 5-phosphate (R01067, EC 2.2.1.1). Catalysed by transketolase: tktA (CFBP1590_0506), CFBP1590__2734, CFBP1590__2735, CFBP1590__4182, CFBP1590__4183.
(2) D-Erythrose 4-phosphate + D-Fructose 6-phosphate <=> Sedoheptulose 7-phosphate + D-Glyceraldehyde 3-phosphate. Sedoheptulose 7-phosphate + D-Glyceraldehyde 3-phosphate <=> D-Erythrose 4-phosphate + D-Fructose 6-phosphate (R08575, EC 2.2.1.2). Catalysed by transaldolase: tal (CFBP1590__1976).
(3) Sedoheptulose 7-phosphate + D-Glyceraldehyde 3-phosphate <=> D-Ribose 5-phosphate + D-Xylulose 5-phosphate (R01641, EC 2.2.1.1). Catalysed by transketolase: tktA, CFBP1590__2734, CFBP1590__2735, CFBP1590__4182, CFBP1590__4183.
(4) D-Xylulose 5-phosphate <=> D-Ribulose 5-phosphate. D-Ribulose 5-phosphate <=> D-Xylulose 5-phosphate (R01529, EC 5.1.3.1). Catalysed by ribulose-phosphate 3-epimerase: rpe (CFBP1590_0673).
(5) D-Ribulose 5-phosphate <=> D-Ribose 5-phosphate. D-Ribose 5-phosphate <=> D-Ribulose 5-phosphate (R01056, EC 5.3.1.6). Catalysed by ribose 5-phosphate isomerase A: rpiA (CFBP1590__5115); ribose 5-phosphate isomerase B: CFBP1590__2695.

Serine biosynthesis, glycerate-3P => serine (module M00020, complete in this genome)
(1) 3-Phospho-D-glycerate <=> 3-Phosphonooxypyruvate. 3-Phospho-D-glycerate + NAD+ <=> 3-Phosphonooxypyruvate + NADH + H+ (R01513, EC 1.1.1.95). Catalysed by D-3-phosphoglycerate dehydrogenase / 2-oxoglutarate reductase: serA (CFBP1590__5120).
(2) 3-Phosphonooxypyruvate <=> O-Phospho-L-serine. O-Phospho-L-serine + 2-Oxoglutarate <=> 3-Phosphonooxypyruvate + L-Glutamate (R04173, EC 2.6.1.52). Catalysed by phosphoserine aminotransferase: serC (CFBP1590__1620).
(3) O-Phospho-L-serine => L-Serine. O-Phospho-L-serine + H2O <=> L-Serine + Orthophosphate (R00582, EC 3.1.3.3). Catalysed by phosphoserine phosphatase: CFBP1590__4780; phosphoserine / homoserine phosphotransferase: CFBP1590__2129.

Phenylalanine biosynthesis, chorismate => phenylpyruvate => phenylalanine (module M00024, complete in this genome)
(1) Chorismate <=> Prephenate (R01715, EC 5.4.99.5). Catalysed by chorismate mutase: CFBP1590__4979; chorismate mutase / prephenate dehydratase: pheA (CFBP1590__1621).
(2) Prephenate => Phenylpyruvate. Prephenate <=> Phenylpyruvate + H2O + CO2 (R01373, EC 4.2.1.51, 4.2.1.91). Catalysed by cyclohexadienyl dehydratase: pheC (CFBP1590__4193); chorismate mutase / prephenate dehydratase: pheA.
(3) Phenylpyruvate => L-Phenylalanine. L-Phenylalanine + 2-Oxoglutarate <=> Phenylpyruvate + L-Glutamate (R00694, EC 2.6.1.1, 2.6.1.57, 2.6.1.9). Catalysed by aspartate aminotransferase: phhC (CFBP1590__3569); histidinol-phosphate aminotransferase: hisC; aromatic-amino-acid transaminase: aspC (CFBP1590__2021), tyrB (CFBP1590__5153).

Tyrosine biosynthesis, chorismate => arogenate => tyrosine (module M00040, complete in this genome)
(1) Chorismate => Prephenate. Reaction R01715 (CFBP1590__4979, pheA), as in step 1 of module M00024.
(2) Prephenate => L-Arogenate. Oxaloacetate + L-Arogenate <=> L-Aspartate + Prephenate (R01731, EC 2.6.1.57). Catalysed by aromatic-amino-acid transaminase: aspC, tyrB.
(3) L-Arogenate => L-Tyrosine. L-Arogenate + NAD+ <=> L-Tyrosine + CO2 + NADH + H+ (R00732, EC 1.3.1.43). Catalysed by cyclohexadieny/prephenate dehydrogenase / 3-phosphoshikimate 1-carboxyvinyltransferase: CFBP1590__1622.

Citrate cycle, first carbon oxidation, oxaloacetate => 2-oxoglutarate (module M00010, complete in this genome)
(1) Oxaloacetate + Acetyl-CoA => Citrate. Citrate + CoA <=> Acetyl-CoA + H2O + Oxaloacetate (R00351, EC 2.3.3.1, 2.3.3.5). Catalysed by citrate synthase: gltA (CFBP1590__2052); 2-methylcitrate synthase: prpC (CFBP1590__2136).
(2) Citrate => Isocitrate. Citrate <=> cis-Aconitate + H2O (R01325, EC 4.2.1.3). Catalysed by aconitate hydratase: acnA (CFBP1590__1883); aconitate hydratase 2 / 2-methylisocitrate dehydratase: acnB (CFBP1590__3735). Then: Isocitrate <=> cis-Aconitate + H2O (R01900, EC 4.2.1.3). Catalysed by aconitate hydratase: acnA; aconitate hydratase 2 / 2-methylisocitrate dehydratase: acnB. Alternatively: Citrate <=> Isocitrate (R01324, EC 4.2.1.3). Catalysed by aconitate hydratase: acnA; aconitate hydratase 2 / 2-methylisocitrate dehydratase: acnB.
(3) Isocitrate => 2-Oxoglutarate. Isocitrate + NADP+ <=> Oxalosuccinate + NADPH + H+ (R01899, EC 1.1.1.42). Catalysed by isocitrate dehydrogenase: icd (CFBP1590__3283). Then: Oxalosuccinate <=> 2-Oxoglutarate + CO2 (R00268, EC 1.1.1.42). Catalysed by isocitrate dehydrogenase: icd. Alternatively: Isocitrate + NADP+ <=> 2-Oxoglutarate + CO2 + NADPH + H+ (R00267, EC 1.1.1.42). Catalysed by isocitrate dehydrogenase: icd.

Proline biosynthesis, glutamate => proline (module M00015, complete in this genome)
(1) L-Glutamate => L-Glutamyl 5-phosphate. ATP + L-Glutamate <=> ADP + L-Glutamyl 5-phosphate (R00239, EC 2.7.2.11). Catalysed by glutamate 5-kinase: proB (CFBP1590__1012).
(2) L-Glutamyl 5-phosphate => L-Glutamate 5-semialdehyde. L-Glutamate 5-semialdehyde + Orthophosphate + NADP+ <=> L-Glutamyl 5-phosphate + NADPH + H+ (R03313, EC 1.2.1.41). Catalysed by glutamate-5-semialdehyde dehydrogenase: proA (CFBP1590_0836).
(3) L-Glutamate 5-semialdehyde => (S)-1-Pyrroline-5-carboxylate. L-Glutamate 5-semialdehyde <=> (S)-1-Pyrroline-5-carboxylate + H2O (R03314). Non-enzymatic.
(4) (S)-1-Pyrroline-5-carboxylate => L-Proline. L-Proline + NADP+ <=> (S)-1-Pyrroline-5-carboxylate + NADPH + H+ (R01251, EC 1.5.1.2). Catalysed by pyrroline-5-carboxylate reductase: proC (CFBP1590__4876).

Arginine biosynthesis, ornithine => arginine (module M00844, complete in this genome)
(1) Carbamoyl phosphate + L-Ornithine => L-Citrulline. Carbamoyl phosphate + L-Ornithine <=> Orthophosphate + L-Citrulline (R01398, EC 2.1.3.3). Catalysed by ornithine carbamoyltransferase: argF (CFBP1590__1393).
(2) L-Citrulline + L-Aspartate => N-(L-Arginino)succinate. ATP + L-Citrulline + L-Aspartate <=> AMP + Diphosphate + N-(L-Arginino)succinate (R01954, EC 6.3.4.5). Catalysed by argininosuccinate synthase: argG (CFBP1590__1401).
(3) N-(L-Arginino)succinate => L-Arginine + Fumarate. N-(L-Arginino)succinate <=> Fumarate + L-Arginine (R01086, EC 4.3.2.1). Catalysed by argininosuccinate lyase: argH (CFBP1590_0260).

Cysteine biosynthesis, serine => cysteine (module M00021, complete in this genome)
(1) L-Serine => O-Acetyl-L-serine. L-Serine + Acetyl-CoA <=> O-Acetyl-L-serine + CoA (R00586, EC 2.3.1.30). Catalysed by serine O-acetyltransferase: CFBP1590__1748, cysE (CFBP1590__4161), srpH (CFBP1590__4992).
(2) O-Acetyl-L-serine + Hydrogen sulfide => L-Cysteine. O-Acetyl-L-serine + Hydrogen sulfide <=> L-Cysteine + Acetate (R00897, EC 2.5.1.47). Catalysed by cysteine synthase: cysK (CFBP1590__3913).

Methionine biosynthesis, aspartate => homoserine => methionine (module M00017, partly present)
(1) L-Aspartate => 4-Phospho-L-aspartate. Reaction R00480 (lysC), as in step 1 of module M00016.
(2) 4-Phospho-L-aspartate => L-Aspartate 4-semialdehyde. Reaction R02291 (asd), as in step 2 of module M00016.
(3) L-Aspartate 4-semialdehyde => L-Homoserine. Reaction R01773 (hom), as in step 3 of module M00018. Alternatively: Reaction R01775 (hom), as in step 3 of module M00018.
(4) L-Homoserine => O-Succinyl-L-homoserine. Succinyl-CoA + L-Homoserine <=> CoA + O-Succinyl-L-homoserine (R01777, EC 2.3.1.46). Catalysed by homoserine O-acetyltransferase/O-succinyltransferase: CFBP1590__2906, metX (CFBP1590__4878).
(5) O-Succinyl-L-homoserine => L-Cystathionine. Reaction R03260.
(6) From the product of step 3: L-Homoserine => O-Phospho-L-homoserine. Reaction R01771 (CFBP1590__2129, thrB), as in step 4 of module M00018.
(7) O-Phospho-L-homoserine => L-Cystathionine. Reaction R13363.
(8) L-Cystathionine => L-Homocysteine. L-Cystathionine + H2O <=> L-Homocysteine + Ammonia + Pyruvate (R01286, EC 4.4.1.13). Catalysed by cysteine-S-conjugate beta-lyase: metC (CFBP1590_0808).
(9) L-Homocysteine => L-Methionine. 5-Methyltetrahydrofolate + L-Homocysteine <=> Tetrahydrofolate + L-Methionine (R00946, EC 2.1.1.13). Catalysed by 5-methyltetrahydrofolate--homocysteine methyltransferase: metH (CFBP1590__2596). Alternatively: 5-Methyltetrahydropteroyltri-L-glutamate + L-Homocysteine <=> Tetrahydropteroyltri-L-glutamate + L-Methionine (R04405, EC 2.1.1.14). Catalysed by 5-methyltetrahydropteroyltriglutamate--homocysteine methyltransferase: metE (CFBP1590__2704).

Tyrosine biosynthesis, chorismate => HPP => tyrosine (module M00025, partly present)
(1) Chorismate => Prephenate. Reaction R01715 (CFBP1590__4979, pheA), as in step 1 of module M00024.
(2) Prephenate => 3-(4-Hydroxyphenyl)pyruvate. Prephenate + NAD+ <=> 3-(4-Hydroxyphenyl)pyruvate + CO2 + NADH + H+ (R01728, EC 1.3.1.12). Catalysed by cyclohexadieny/prephenate dehydrogenase / 3-phosphoshikimate 1-carboxyvinyltransferase: CFBP1590__1622.
(3) 3-(4-Hydroxyphenyl)pyruvate => L-Tyrosine. L-Tyrosine + 2-Oxoglutarate <=> 3-(4-Hydroxyphenyl)pyruvate + L-Glutamate (R00734, EC 2.6.1.1, 2.6.1.57, 2.6.1.9). Catalysed by aspartate aminotransferase: phhC; histidinol-phosphate aminotransferase: hisC; aromatic-amino-acid transaminase: aspC, tyrB.

Isoleucine biosynthesis, pyruvate => 2-oxobutanoate (module M00535, partly present)
(1) Pyruvate => (R)-2-Methylmalate. Reaction R07399.
(2) (R)-2-Methylmalate => 2-Methylmaleate. (R)-2-Methylmalate <=> 2-Methylmaleate + H2O (R03896, EC 4.2.1.35). Catalysed by 3-isopropylmalate/(R)-2-methylmalate dehydratase large subunit: leuC (CFBP1590__2030); 3-isopropylmalate/(R)-2-methylmalate dehydratase small subunit: leuD (CFBP1590__2031).
(3) 2-Methylmaleate => D-erythro-3-Methylmalate. 2-Methylmaleate + H2O <=> D-erythro-3-Methylmalate (R03898, EC 4.2.1.35). Catalysed by 3-isopropylmalate/(R)-2-methylmalate dehydratase large subunit: leuC; 3-isopropylmalate/(R)-2-methylmalate dehydratase small subunit: leuD.
(4) D-erythro-3-Methylmalate => 2-Oxobutanoate. 2-Oxobutanoate + CO2 + NADH + H+ <=> D-erythro-3-Methylmalate + NAD+ (R00994, EC 1.1.1.85). Catalysed by 3-isopropylmalate dehydrogenase: leuB (CFBP1590__2033).

Further reactions
* N-Acetyl-L-citrulline => L-Citrulline. N-Acetyl-L-citrulline + H2O <=> Acetate + L-Citrulline (R09107, EC 3.5.1.16). Catalysed by acetylornithine deacetylase: argE, CFBP1590_0347.
* L-Threonine => 2-Oxobutanoate. L-Threonine <=> 2-Oxobutanoate + Ammonia (R00996, EC 4.3.1.19). Catalysed by threonine dehydratase: ilvA (CFBP1590__3787), ilvA (CFBP1590__4593), ilvA (CFBP1590__5114).
* L-Methionine => S-Adenosyl-L-methionine. Orthophosphate + Diphosphate + S-Adenosyl-L-methionine <=> ATP + L-Methionine + H2O (R00177, EC 2.5.1.6). Catalysed by S-adenosylmethionine synthetase: metK (CFBP1590_0504).
* D-Fructose 1,6-bisphosphate <=> D-Glyceraldehyde 3-phosphate. D-Fructose 1,6-bisphosphate <=> Glycerone phosphate + D-Glyceraldehyde 3-phosphate (R01068, EC 4.1.2.13). Catalysed by fructose-bisphosphate aldolase, class II: fba (CFBP1590_0512).
* L-Arogenate => L-Phenylalanine. L-Arogenate <=> L-Phenylalanine + H2O + CO2 (R00691, EC 4.2.1.51, 4.2.1.91). Catalysed by cyclohexadienyl dehydratase: pheC; chorismate mutase / prephenate dehydratase: pheA.
* D-Ribose 5-phosphate => 5-Phospho-alpha-D-ribose 1-diphosphate. ATP + D-Ribose 5-phosphate <=> AMP + 5-Phospho-alpha-D-ribose 1-diphosphate (R01049, EC 2.7.6.1). Catalysed by ribose-phosphate pyrophosphokinase: prs (CFBP1590__4413).
* L-Aspartate 4-semialdehyde => L-2,4-Diaminobutanoate. L-Glutamate + L-Aspartate 4-semialdehyde <=> 2-Oxoglutarate + L-2,4-Diaminobutanoate (R06977, EC 2.6.1.76). Catalysed by diaminobutyrate-2-oxoglutarate transaminase: rhbA (CFBP1590__1994), dat (CFBP1590__2713).
* Pyruvate => Oxaloacetate. ATP + Pyruvate + HCO3- <=> ADP + Orthophosphate + Oxaloacetate (R00344, EC 6.4.1.1). Catalysed by pyruvate carboxylase subunit A: cfiB (CFBP1590__5378); pyruvate carboxylase subunit B: pycB (CFBP1590__5377).
* 3-Methyl-2-oxobutanoic acid => alpha-Isopropylmalate. alpha-Isopropylmalate + CoA <=> Acetyl-CoA + 3-Methyl-2-oxobutanoic acid + H2O (R01213, EC 2.3.3.13). Catalysed by 2-isopropylmalate synthase: leuA (CFBP1590__4139).
* alpha-Isopropylmalate => (2R,3S)-3-Isopropylmalate. (2R,3S)-3-Isopropylmalate <=> alpha-Isopropylmalate (R10170, EC 4.2.1.33). Catalysed by 3-isopropylmalate/(R)-2-methylmalate dehydratase large subunit: leuC; 3-isopropylmalate/(R)-2-methylmalate dehydratase small subunit: leuD.
* (2R,3S)-3-Isopropylmalate => 4-Methyl-2-oxopentanoate. (2R,3S)-3-Isopropylmalate + NAD+ <=> 4-Methyl-2-oxopentanoate + CO2 + NADH + H+ (R10052, EC 1.1.1.85). Catalysed by 3-isopropylmalate dehydrogenase: leuB.
* L-Aspartate <=> Oxaloacetate. L-Aspartate + 2-Oxoglutarate <=> Oxaloacetate + L-Glutamate (R00355, EC 2.6.1.1). Catalysed by aspartate aminotransferase: phhC.
* L-Aspartate => L-Asparagine. ATP + L-Aspartate + L-Glutamine + H2O <=> AMP + Diphosphate + L-Asparagine + L-Glutamate (R00578, EC 6.3.5.4). Catalysed by asparagine synthase (glutamine-hydrolysing): CFBP1590__3850.
* L-Glutamate => L-Glutamine. ATP + L-Glutamate + Ammonia <=> ADP + Orthophosphate + L-Glutamine (R00253, EC 6.3.1.2). Catalysed by glutamine synthetase: puuA (CFBP1590_0352), CFBP1590_0354, CFBP1590__1795, CFBP1590__2289, glnA (CFBP1590__4978).
* L-Glutamine => L-Glutamate. 2 L-Glutamate + NADP+ <=> L-Glutamine + 2-Oxoglutarate + NADPH + H+ (R00114, EC 1.4.1.13). Catalysed by glutamate synthase (NADPH) large chain: gltB (CFBP1590__4965); glutamate synthase (NADPH) small chain: gltD (CFBP1590__4964).
* L-Threonine <=> Glycine. L-Threonine <=> Glycine + Acetaldehyde (R00751, EC 4.1.2.48). Catalysed by threonine aldolase: ltaE (CFBP1590_0524), ltaE (CFBP1590__1700).
* Glycine <=> L-Serine. 5,10-Methylenetetrahydrofolate + Glycine + H2O <=> Tetrahydrofolate + L-Serine (R00945, EC 2.1.2.1). Catalysed by glycine hydroxymethyltransferase: glyA2 (CFBP1590_0528), glyA1 (CFBP1590_0995).
* L-Serine => Pyruvate. L-Serine <=> Pyruvate + Ammonia (R00220, EC 4.3.1.17, 4.3.1.19). Catalysed by L-serine dehydratase: sdaA (CFBP1590__1756); threonine dehydratase: ilvA.
* 2-Oxoglutarate <=> L-Glutamate. L-Alanine + 2-Oxoglutarate <=> Pyruvate + L-Glutamate (R00258, EC 2.6.1.2). Catalysed by alanine-synthesizing transaminase: alaA (CFBP1590__1654).
* (S)-1-Pyrroline-5-carboxylate => L-Proline. L-Proline + NAD+ <=> (S)-1-Pyrroline-5-carboxylate + NADH + H+ (R01248, EC 1.5.1.2). Catalysed by pyrroline-5-carboxylate reductase: proC.
* O-Phospho-L-serine => L-Cysteine. O-Phospho-L-serine + Hydrogen sulfide <=> L-Cysteine + Orthophosphate (R07274, EC 2.5.1.47). Catalysed by cysteine synthase: cysK.
* L-Phenylalanine => L-Tyrosine. Tetrahydrobiopterin + L-Phenylalanine + Oxygen <=> Dihydrobiopterin + L-Tyrosine + H2O (R01795, EC 1.14.16.1). Catalysed by phenylalanine-4-hydroxylase: phhA (CFBP1590__3567).
* O-Acetyl-L-serine => S-Sulfo-L-cysteine. O-Acetyl-L-serine + Thiosulfate <=> S-Sulfo-L-cysteine + Acetate (R03132, EC 2.5.1.144). Catalysed by S-sulfo-L-cysteine synthase (O-acetyl-L-serine-dependent): cysM (CFBP1590__1567).
* L-Histidinol => L-Histidine. L-Histidinol + 2 NAD+ + H2O <=> L-Histidine + 2 NADH + 2 H+ (R01158, EC 1.1.1.23). Catalysed by histidinol dehydrogenase: hisD.
* L-Leucine <=> 4-Methyl-2-oxopentanoate. L-Leucine + 2-Oxoglutarate <=> 4-Methyl-2-oxopentanoate + L-Glutamate (R01090, EC 2.6.1.42). Catalysed by branched-chain amino acid aminotransferase: ilvE.

Modules complete in this genome
* Valine/isoleucine biosynthesis, pyruvate => valine / 2-oxobutanoate => isoleucine (M00019)
* Serine biosynthesis, glycerate-3P => serine (M00020)
* Cysteine biosynthesis, serine => cysteine (M00021)
* Shikimate pathway, phosphoenolpyruvate + erythrose-4P => chorismate (M00022)
* Tryptophan biosynthesis, chorismate => tryptophan (M00023)
* Phenylalanine biosynthesis, chorismate => phenylpyruvate => phenylalanine (M00024)
* Histidine biosynthesis, PRPP => histidine (M00026)
* Ornithine biosynthesis, glutamate => ornithine (M00028)
* Tyrosine biosynthesis, chorismate => arogenate => tyrosine (M00040)
* Citrate cycle, first carbon oxidation, oxaloacetate => 2-oxoglutarate (M00010)
* Glycolysis, core module involving three-carbon compounds (M00002)
* PRPP biosynthesis, ribose-5P => PRPP (M00005)
* Pentose phosphate pathway, non-oxidative phase, fructose-6P => ribose-5P (M00007)
* Proline biosynthesis, glutamate => proline (M00015)
* Lysine biosynthesis, succinyl-DAP pathway, aspartate => lysine (M00016)
* Threonine biosynthesis, aspartate => homoserine => threonine (M00018)
* Isoleucine biosynthesis, threonine => 2-oxobutanoate => isoleucine (M00570)
* Leucine biosynthesis, 2-oxoisovalerate => 2-oxoisocaproate (M00432)
* Arginine biosynthesis, ornithine => arginine (M00844)
